Folate biosynthesis in Yarrowia lipolytica
Subsystem of Genome-scale model of Yarrowia lipolytica W29 (yhong075-sketch/iyali26_gem), a genome-scale metabolic model of Yarrowia lipolytica. It holds 13 reactions and 9 genes.

1. 4-amino-4-deoxychorismate synthase (R48), EC 2.6.1.85, 6.3.5.8
   chorismate + L-glutamine => L-glutamate + 4-amino-4-deoxychorismate  (cytoplasm)
   Genes: COBRAProtein49

2. 4-aminobenzoate synthase (R49), EC 4.1.3.38
   4-amino-4-deoxychorismate => pyruvate + 4-aminobenzoate  (cytoplasm)
   Genes: YALI1_D20061g

3. dihydrofolate synthase (R273), EC 6.3.2.17, 6.3.2.12
   L-glutamate + ATP + 7,8-dihydropteroate => H+_p+1 + phosphate + ADP + dihydrofolic acid  (cytoplasm)
   Genes: COBRAProtein277 or COBRAProtein278

4. dihydrofolate reductase (R271), EC 1.5.1.3
   3 H+_p+1 + NADPH + dihydrofolic acid => NADP(+)_C21H28N7O17P3 + THF  (cytoplasm)
   Genes: YALI1_C17947g

5. tetrahydrofolate:L-glutamate gamma-ligase (ADP-forming) (R749), EC 6.3.2.17
   L-glutamate + ATP + THF <=> phosphate + ADP + 5,6,7,8-tetrahydrofolyl-L-glutamic acid  (cytoplasm)
   Genes: COBRAProtein277 or COBRAProtein278

6. dihydroneopterin aldolase (R274), EC 4.1.2.25
   7,8-dihydroneopterin => 2-amino-6-(hydroxymethyl)-7,8-dihydropteridin-4-ol + glycolaldehyde  (mitochondria)
   Genes: YALI1_A03069g

7. 2-amino-4-hydroxy-6-hydroxymethyldihydropteridine diphosphokinase (R14), EC 2.7.6.3
   2-amino-6-(hydroxymethyl)-7,8-dihydropteridin-4-ol + ATP => (2-amino-4-hydroxy-7,8-dihydropteridin-6-yl)methyl trihydrogen diphosphate + AMP  (mitochondria)
   Genes: YALI1_A03069g

8. dihydropteroate synthase (R278), EC 2.5.1.15, 2.5.1.-
   (2-amino-4-hydroxy-7,8-dihydropteridin-6-yl)methyl trihydrogen diphosphate + 4-aminobenzoate => diphosphate + 7,8-dihydropteroate + H+_p+1  (mitochondria)
   Genes: YALI1_A03069g

9. dihydrofolate reductase (R272), EC 1.5.1.3
   3 H+_p+1 + NADPH + dihydrofolic acid => THF + NADP(+)_C21H28N7O17P3  (mitochondria)
   Genes: YALI1_C17947g

10. dihydropteroate synthase (R277), EC 2.5.1.15, 2.5.1.-
   2-amino-6-(hydroxymethyl)-7,8-dihydropteridin-4-ol + 4-aminobenzoate => H2O + 7,8-dihydropteroate + H+_p+1  (mitochondria)
   Genes: YALI1_A03069g

11. dihydroneopterin monophosphate dephosphorylase (R275), EC 3.6.1.-, 3.6.-.-
   H2O + 7,8-dihydroneopterin 3'-phosphate => phosphate + 7,8-dihydroneopterin  (cytoplasm)
   Genes: COBRAProtein279

12. GTP cyclohydrolase I (R377), EC 3.5.4.16
   H2O + GTP => formate + 7,8-dihydroneopterin 3'-triphosphate  (cytoplasm)
   Genes: YALI1_A10254g

13. alkaline phosphatase (dihydroneopterin) (R137), EC 3.1.3.1
   3 H2O + 7,8-dihydroneopterin 3'-triphosphate => 3 phosphate + 7,8-dihydroneopterin  (cytoplasm)
   Genes: YALI1_F22321g